The modle of strain K12 (y1zh2/the-GEM-of-Kosakonia): Inorganic Ion Transport and Metabolism
Organism: an organism or community that the file does not name
101 reactions and 94 genes.
The model file names no subsystems; reactions are grouped by the subsystem or pathway that their identifiers have in BiGG, VMH, KEGG or MetaCyc, so a group may be only a fragment of its pathway.

1. Arsenate reductase (ASR), EC 1.20.4.1
   Arsenate + 2 Reduced glutathione + 2 H+ => Arsenite + Oxidized glutathione + H2O  (cytosol)
   Genes: orf01186 or (orf01775 and orf02713)

2. Calcium (Ca+2) transport out via proton antiport (periplasm) (CA2t3pp)
   Calcium [cytosol] + H+ [periplasm] => Calcium [periplasm] + H+ [cytosol]
   Genes: orf02033

3. Calcium / sodium antiporter (1:1) (CAt6pp)
   Calcium [cytosol] + Sodium [periplasm] <=> Calcium [periplasm] + Sodium [cytosol]
   Genes: orf00475

4. Chloride transport out via proton antiport (2:1) (periplasm) (CLt3_2pp)
   2 Chloride [cytosol] + H+ [periplasm] => 2 Chloride [periplasm] + H+ [cytosol]
   Genes: orf03530

5. Cuprous Oxidase (Cu+1) (CU1Opp), EC 1.16.3
   4 Cu+ + 4 H+ + O2 => 4 Copper + 2 H2O  (periplasm)
   Genes: orf03555

6. Copper transport in via permease (no H+) (CU2tpp)
   Copper [periplasm] => Copper [cytosol]
   Genes: orf00585

7. Copper (Cu+2) ABC transporter (periplasm) (CU2abcpp), EC 3.6.3.4
   ATP [cytosol] + Copper [cytosol] + H2O [cytosol] => ADP [cytosol] + Copper [periplasm] + H+ [cytosol] + Phosphate [cytosol]
   Genes: orf00263

8. 23dhbsz3  Fe III import (DHBSZ3FEtonex)
   2-3-dihydroxybenzoylserine trimer-Fe-III [extracellular space] + H+ [periplasm] => 2-3-dihydroxybenzoylserine trimer-Fe-III [periplasm] + H+ [cytosol]
   Genes: (orf00620 and orf00621 and orf02069) or (orf00620 and orf00621 and orf01474 and orf02069) or (orf00620 and orf00621 and orf02069 and orf03170)

9. 23dhbsz3 Fe III transport via ABC system periplasm (DHBSZ3FEabcpp)
   ATP [cytosol] + 2-3-dihydroxybenzoylserine trimer-Fe-III [periplasm] + H2O [cytosol] => ADP [cytosol] + 2-3-dihydroxybenzoylserine trimer-Fe-III [cytosol] + H+ [cytosol] + Phosphate [cytosol]
   Genes: orf03161 and orf03163 and orf03164 and orf03165

10. Fe(III)-(2,3-dihydroxybenzoylserine)3 reductase via NADPH (FE3DHBZS3R)
   2 2-3-dihydroxybenzoylserine trimer-Fe-III + NADPH => 2 2-3-dihydroxybenzoylserine trimer + 2 Fe2+ + 3 H+ + NADP+  (cytosol)
   Genes: orf00565

11. 23DHBS polymer hydrolase (DHBZS3H)
   2-3-dihydroxybenzoylserine trimer + H2O => 2-3-dihydroxybenzoylserine dimer + 2,3-dihydroxybenzoylserine + H+  (cytosol)
   Genes: orf03168

12. 23DHBS polymer hydrolase (DHBZS2H)
   2-3-dihydroxybenzoylserine dimer + H2O => 2 2,3-dihydroxybenzoylserine + H+  (cytosol)
   Genes: orf03168

13. Iron (Fe+2) transport out via proton antiport (periplasm) (FE2t3pp)
   Fe2+ [cytosol] + H+ [periplasm] => Fe2+ [periplasm] + H+ [cytosol]
   Genes: orf04209

14. Iron (II) transport via ABC system (periplasm) (FE2abcpp)
   ATP [cytosol] + Fe2+ [periplasm] + H2O [cytosol] => ADP [cytosol] + Fe2+ [cytosol] + H+ [cytosol] + Phosphate [cytosol]
   Genes: orf00312 or orf02019

15. Iron (II) transport in via proton symport (periplasm) (FE2t2pp)
   Fe2+ [periplasm] + H+ [periplasm] => Fe2+ [cytosol] + H+ [cytosol]
   Genes: orf01250

16. Iron (+2) transport in via permease (no H+) (FE2tpp)
   Fe2+ [periplasm] => Fe2+ [cytosol]
   Genes: orf00585

17. Ferroxidase (FEROpp), EC 1.16.3.1
   4 Fe2+ + 4 H+ + O2 => 4 Iron (Fe3+) + 2 H2O  (periplasm)
   Genes: orf00371 or orf03555

18. Iron (III) transport via ABC system (periplasm to cytoplasm) (FE3abcpp), EC 3.6.3.30
   ATP [cytosol] + Iron (Fe3+) [periplasm] + H2O [cytosol] => ADP [cytosol] + Iron (Fe3+) [cytosol] + H+ [cytosol] + Phosphate [cytosol]
   Genes: orf00949 or orf02305

19. Fe3dhbzs3 Fe III reduction and offloading (FEDHBZS3R1)
   FADH2 + 2 2-3-dihydroxybenzoylserine trimer-Fe-III => 2 2-3-dihydroxybenzoylserine trimer + FAD + 2 Fe2+ + 4 H+  (cytosol)
   Genes: orf03168

20. Fe3dhbzs3 Fe III reduction and offloading (FEDHBZS3R2)
   2 2-3-dihydroxybenzoylserine trimer-Fe-III + Reduced FMN => 2 2-3-dihydroxybenzoylserine trimer + 2 Fe2+ + FMN C17H19N4O9P + 4 H+  (cytosol)
   Genes: orf03168

21. Fe3dhbzs3 Fe III reduction and offloading (FEDHBZS3R3)
   2 2-3-dihydroxybenzoylserine trimer-Fe-III + Reduced riboflavin => 2 2-3-dihydroxybenzoylserine trimer + 2 Fe2+ + 4 H+ + Riboflavin C17H20N4O6  (cytosol)
   Genes: orf03168

22. FMNH2-dependent monooxygenase (FDMO), EC 1.14.14.5
   Reduced FMN + Isethionic acid + O2 => FMN C17H19N4O9P + Glycolaldehyde + H2O + H+ + Sulfite  (cytosol)
   Genes: orf02319 or orf02811

23. FMNH2-dependent monooxygenase (methanesulfonate) (FDMO2), EC 1.14.14.34, 1.14.14.5
   Reduced FMN + Methanesulfonate + O2 => Formaldehyde + FMN C17H19N4O9P + H2O + H+ + Sulfite  (cytosol)
   Genes: orf02811

24. FMNH2-dependent monooxygenase (ethanesulfonate) (FDMO3)
   Ethanesulfonate + Reduced FMN + O2 => Acetaldehyde + FMN C17H19N4O9P + H2O + H+ + Sulfite  (cytosol)
   Genes: orf02811

25. FMNH2-dependent monooxygenase (butanesulfonate) (FDMO4), EC 1.14.14.5
   Butanesulfonate + Reduced FMN + O2 => Butanal + FMN C17H19N4O9P + H2O + H+ + Sulfite  (cytosol)
   Genes: orf02811

26. FMNH2-dependent monooxygenase (sulfoacetate) (FDMO6)
   Reduced FMN + O2 + Sulfoacetate => FMN C17H19N4O9P + Glyoxylate + H2O + H+ + Sulfite  (cytosol)
   Genes: orf02811

27. Ferric-dicitrate reductase via nadph (FE3DCITR5)
   2 Fe(III)dicitrate + NADPH => 4 Citrate + 2 Fe2+ + H+ + NADP+  (cytosol)
   Genes: orf00565

28. Staphyloferrin A synthase (STAS)
   2 ATP + 2 Citrate + 3 H+ + Ornithine => 2 AMP + 2 Diphosphate + Staphyloferrin A  (cytosol)

29. Iron transport from ferric-dicitrate via ABC system (periplasm) (FE3DCITabcpp)
   ATP [cytosol] + Fe(III)dicitrate [periplasm] + H2O [cytosol] => ADP [cytosol] + 2 Citrate [cytosol] + Iron (Fe3+) [cytosol] + H+ [cytosol] + Phosphate [cytosol]
   Genes: orf00155 or (orf03755 and orf03756 and orf03757)

30. Ferric 2,3-dihydroxybenzoylserine transport via ABC system (periplasm) (FE3DHBZSabcpp)
   ATP [cytosol] + Ferric 2,3-dihydroxybenzoylserine [periplasm] + H2O [cytosol] => ADP [cytosol] + Ferric 2,3-dihydroxybenzoylserine [cytosol] + H+ [cytosol] + Phosphate [cytosol]
   Genes: orf03161 and orf03163 and orf03164 and orf03165

31. Release of Fe(III) from ferric 2,3-dihydroxybenzoylserine (FE3DHBZR)
   Ferric 2,3-dihydroxybenzoylserine => 2,3-dihydroxybenzoylserine + Iron (Fe3+)  (cytosol)

32. Fe-enterobactin transport via ABC system (periplasm) (FEENTERabcpp), EC 3.6.3.34
   ATP [cytosol] + Fe-enterobactin [periplasm] + H2O [cytosol] => ADP [cytosol] + Fe-enterobactin [cytosol] + H+ [cytosol] + Phosphate [cytosol]
   Genes: orf03161 and orf03163 and orf03164 and orf03165

33. Enterochelin Esterase (Fe containing) (ENTERES2)
   Fe-enterobactin + 3 H2O => 3 2,3-dihydroxybenzoylserine + Iron (Fe3+) + 2 H+  (cytosol)
   Genes: orf03168

34. Enterochelin Esterase (Fe containing) (FEENTERES)
   Fe-enterobactin + H2O + H+ => 2-3-dihydroxybenzoylserine trimer-Fe-III  (cytosol)
   Genes: orf03168

35. Fe-enterobactin reduction (Fe(III)-unloading) (FEENTERR1)
   FADH2 + 2 Fe-enterobactin => 2 Enterochelin + FAD + 2 Fe2+ + 2 H+  (cytosol)
   Genes: orf03168

36. Enterochelin Esterase (ENTERES), EC 3.1.1
   Enterochelin + 3 H2O => 3 2,3-dihydroxybenzoylserine + 2 H+  (cytosol)
   Genes: orf03168

37. Enterobactin hydrolase (ENTERH)
   Enterochelin + H2O => 2-3-dihydroxybenzoylserine trimer  (cytosol)
   Genes: orf03168

38. Fe-enterobactin reduction (Fe(III)-unloading) (FEENTERR2)
   2 Fe-enterobactin + Reduced FMN => 2 Enterochelin + 2 Fe2+ + FMN C17H19N4O9P + 2 H+  (cytosol)
   Genes: orf03168

39. Fe-enterobactin reduction (Fe(III)-unloading) (FEENTERR3)
   2 Fe-enterobactin + Reduced riboflavin => 2 Enterochelin + 2 Fe2+ + 2 H+ + Riboflavin C17H20N4O6  (cytosol)
   Genes: orf03168

40. Fe-enterobactin reduction via nadph (FEENTERR4)
   2 Fe-enterobactin + NADPH => 2 Enterochelin + 2 Fe2+ + H+ + NADP+  (cytosol)
   Genes: orf00565

41. Enterochelin transport (secretion periplasm) (FEENTERtex)
   Enterochelin [periplasm] + H+ [periplasm] => Enterochelin [extracellular space] + H+ [cytosol]
   Genes: orf00592

42. Ferroxamine transport via ABC system (periplasm) (FEOXAMabcpp)
   ATP [cytosol] + Generic ferrioxamine-Fe-III [periplasm] + H2O [cytosol] => ADP [cytosol] + Generic ferrioxamine-Fe-III [cytosol] + H+ [cytosol] + Phosphate [cytosol]
   Genes: (orf03532 and orf03533 and orf03534) or (orf03755 and orf03756 and orf03757)

43. Ferroxamine reductase (FEOXAMR1)
   FADH2 + 2 Generic ferrioxamine-Fe-III => FAD + 2 Fe2+ + 2 Ferroxamine minus Fe(3) + 2 H+  (cytosol)
   Genes: orf03690 or orf04094

44. Ferroxamine (minus Fe3) secretion (to periplasm) (FEOXAMUtpp)
   Ferroxamine minus Fe(3) [cytosol] + H+ [periplasm] => Ferroxamine minus Fe(3) [periplasm] + H+ [cytosol]

45. Ferroxamine (minus Fe3) secretion (to extracellular) (FEOXAMUtex)
   Ferroxamine minus Fe(3) [periplasm] + H+ [periplasm] => Ferroxamine minus Fe(3) [extracellular space] + H+ [cytosol]

46. Ferroxamine reductase (FEOXAMR2)
   2 Generic ferrioxamine-Fe-III + Reduced FMN => 2 Fe2+ + 2 Ferroxamine minus Fe(3) + FMN C17H19N4O9P + 2 H+  (cytosol)
   Genes: orf03690 or orf04094

47. Ferroxamine reductase (FEOXAMR3)
   2 Generic ferrioxamine-Fe-III + Reduced riboflavin => 2 Fe2+ + 2 Ferroxamine minus Fe(3) + 2 H+ + Riboflavin C17H20N4O6  (cytosol)
   Genes: orf03690 or orf04094

48. Mercury (Hg+2) ABC transporter (periplasm) (HG2abcpp)
   ATP [cytosol] + H2O [cytosol] + Mercury charged 2 [cytosol] => ADP [cytosol] + H+ [cytosol] + Mercury charged 2 [periplasm] + Phosphate [cytosol]
   Genes: orf00263

49. Mercury (Hg+2) transport out via proton antiport (periplasm) (HG2t3pp)
   H+ [periplasm] + Mercury charged 2 [cytosol] => H+ [cytosol] + Mercury charged 2 [periplasm]
   Genes: orf04209

50. Magnesium (+2) transport in via diffusion (MG2tpp)
   Magnesium [periplasm] => Magnesium [cytosol]
   Genes: orf01438 or orf04122

51. Magnesium (Mg+2) ABC transporter (ubtake, periplasm) (MG2uabcpp), EC 3.6.3.2
   ATP [cytosol] + H2O [cytosol] + Magnesium [periplasm] => ADP [cytosol] + H+ [cytosol] + Magnesium [cytosol] + Phosphate [cytosol]
   Genes: orf01310 or orf03817

52. Molybdate transport via ABC system (periplasm) (MOBDabcpp), EC 3.6.3.29
   ATP [cytosol] + H2O [cytosol] + Molybdate [periplasm] => ADP [cytosol] + H+ [cytosol] + Molybdate [cytosol] + Phosphate [cytosol]
   Genes: (orf00949 and orf01214) or (orf03006 and orf03007 and orf03008) or (orf01213 and orf01214 and orf01215 and orf01216) or (orf01214 and orf01215 and orf01216 and orf04207)

53. Nitrious oxide transport (diffusion) (N2Otpp)
   Nitrous oxide [periplasm] => Nitrous oxide [cytosol]
   Genes: none (spontaneous)

54. Sodium proton antiporter (H:NA is 2) (periplasm) (NAt3_2pp)
   2 H+ [periplasm] + Sodium [cytosol] => 2 H+ [cytosol] + Sodium [periplasm]
   Genes: orf03644 or orf03878

55. Sodium transport out via proton antiport (cytoplasm to periplasm) (NAt3pp)
   H+ [periplasm] + Sodium [cytosol] => H+ [cytosol] + Sodium [periplasm]
   Genes: orf01449 or orf02033 or orf02898

56. Ammonia reversible transport (periplasm) (NH4tpp)
   Ammonium [periplasm] => Ammonium [cytosol]
   Genes: orf03272 (can also be spontaneous)

57. NO transport (diffusion) (NOtpp)
   Nitric oxide [periplasm] => Nitric oxide [cytosol]
   Genes: none (spontaneous)

58. O2 transport via diffusion (periplasm) (O2tpp)
   O2 [periplasm] => O2 [cytosol]
   Genes: none (spontaneous)

59. Phosphate reversible transport via symport (periplasm) (PIt2rpp)
   H+ [periplasm] + Phosphate [periplasm] => H+ [cytosol] + Phosphate [cytosol]
   Genes: orf00228

60. Phosphate export via facillated diffusion (periplasm) (PItpp)
   Phosphate [cytosol] => Phosphate [periplasm]
   Genes: orf04045

61. Phosphate transport via ABC system (uptake, periplasm) (PIuabcpp), EC 3.6.3.27
   ATP [cytosol] + H2O [cytosol] + Phosphate [periplasm] => ADP [cytosol] + H+ [cytosol] + 2 Phosphate [cytosol]
   Genes: orf04318 and orf04319 and orf04320 and orf04321

62. Salmochelin s4 fe3 hydrolase (SALCHS4FEHpp)
   H2O + Salmochelin-S4-Fe-III => Salmochelin-S2-Fe-III  (periplasm)
   Genes: orf02912

63. Salmochelin s2 Fe III transport via ABC system periplasm (SALCHS2FEabcpp)
   ATP [cytosol] + H2O [cytosol] + Salmochelin-S2-Fe-III [periplasm] => ADP [cytosol] + H+ [cytosol] + Phosphate [cytosol] + Salmochelin-S2-Fe-III [cytosol]
   Genes: orf03161 and orf03163 and orf03164 and orf03165

64. Salmochelin s2 Fe III reduction and offloading (SALCHS2FER3)
   Reduced riboflavin + 2 Salmochelin-S2-Fe-III => 2 Fe2+ + 4 H+ + Riboflavin C17H20N4O6 + 2 Salmochelin-S2  (cytosol)

65. Salmochelin s2 hydrolase (SALCHS2H)
   H2O + Salmochelin-S2 => Salmochelin-S1 + Salmochelin-SX  (cytosol)

66. Salmochelin s1 hydrolase (SALCHS1H)
   H2O + Salmochelin-S1 => 2,3-dihydroxybenzoylserine + H+ + Salmochelin-SX  (cytosol)

67. Salmochelin S4 Fe III transport via ABC system periplasm (SALCHS4FEabcpp)
   ATP [cytosol] + H2O [cytosol] + Salmochelin-S4-Fe-III [periplasm] => ADP [cytosol] + Phosphate [cytosol] + Salmochelin-S4-Fe-III [cytosol]
   Genes: orf03161 and orf03163 and orf03164 and orf03165

68. Salmochelin S4 Fe III reduction Fe III unloading (SALCHS4FER1)
   FADH2 + 2 Salmochelin-S4-Fe-III => FAD + 2 Fe2+ + 4 H+ + 2 Salmochelin-S4  (cytosol)

69. Salmochelin s4 hydrolase (SALCHS4Hpp)
   H2O + Salmochelin-S4 => Salmochelin-S2  (periplasm)
   Genes: orf02912

70. Salmochelin s2 secretion (SALCHS2tex)
   Salmochelin-S2 [periplasm] => Salmochelin-S2 [extracellular space]

71. Selenite transport via diffusion, cytosol (SELTt)
   Selenite [extracellular space] <=> Selenite [cytosol]

72. Selenatenate transport via ABC system (periplasm) (SELabcpp)
   ATP [cytosol] + H2O [cytosol] + Selenate [periplasm] => ADP [cytosol] + H+ [cytosol] + Phosphate [cytosol] + Selenate [cytosol]
   Genes: (orf01213 and orf01214 and orf01215 and orf01216) or (orf01214 and orf01215 and orf01216 and orf04207)

73. Selenate reductase (SELR)
   Menaquinol 8 + Selenate => H2O + Menaquinone 8 + Selenite  (cytosol)
   Genes: (orf02369 and orf02371) or (orf02370 and orf02371) or (orf02369 and orf02370 and orf02371)

74. Selenate transport via proton symport (periplasm) (SELtpp)
   2 H+ [periplasm] + Selenate [periplasm] => 2 H+ [cytosol] + Selenate [cytosol]
   Genes: orf01213 and orf01214 and orf01215 and orf01216

75. Selenite ABC transporter (periplasm) (SLNTabcpp)
   ATP [cytosol] + H2O [cytosol] + Selenite [periplasm] => ADP [cytosol] + H+ [cytosol] + Phosphate [cytosol] + Selenite [cytosol]
   Genes: (orf01213 and orf01214 and orf01215 and orf01216) or (orf01214 and orf01215 and orf01216 and orf04207)

76. Selenite transport via proton symport (periplasm) (SLNTtpp)
   H+ [periplasm] + Selenite [periplasm] => H+ [cytosol] + Selenite [cytosol]
   Genes: orf01213 and orf01214 and orf01215 and orf01216

77. Sulfate transport in via proton symport (periplasm to cytoplasm) (SO4t2pp)
   H+ [periplasm] + Sulfate [periplasm] => H+ [cytosol] + Sulfate [cytosol]
   Genes: orf01224 or orf02023

78. Sulfate transport via ABC system (periplasm) (SULabcpp), EC 3.6.3.25
   ATP [cytosol] + H2O [cytosol] + Sulfate [periplasm] => ADP [cytosol] + H+ [cytosol] + Phosphate [cytosol] + Sulfate [cytosol]
   Genes: orf00949 or (orf00949 and orf01214) or (orf03006 and orf03007 and orf03008) or (orf01213 and orf01214 and orf01215 and orf01216) or (orf01214 and orf01215 and orf01216 and orf04207)

79. Thiosulfate transport via ABC system (periplasm) (TSULabcpp), EC 3.6.3.25
   ATP [cytosol] + H2O [cytosol] + Thiosulfate [periplasm] => ADP [cytosol] + H+ [cytosol] + Phosphate [cytosol] + Thiosulfate [cytosol]
   Genes: (orf00949 and orf01214) or (orf01213 and orf01214 and orf01215 and orf01216) or (orf01214 and orf01215 and orf01216 and orf04207)

80. Cadmium (Cd+2) ABC transporter (periplasm) (CD2abcpp), EC 3.6.3.3, 3.6.3.46
   ATP [cytosol] + Cadmium [cytosol] + H2O [cytosol] => ADP [cytosol] + Cadmium [periplasm] + H+ [cytosol] + Phosphate [cytosol]
   Genes: orf00263

81. Cadmium (+2) transport in via permease (no H+) (CD2tpp)
   Cadmium [periplasm] => Cadmium [cytosol]
   Genes: orf00585

82. Cadmium (Cd+2) transport out via proton antiport (periplasm) (CD2t3pp)
   Cadmium [cytosol] + H+ [periplasm] => Cadmium [periplasm] + H+ [cytosol]
   Genes: orf03021 or orf04209

83. Cobalt (Co+2) ABC transporter (periplasm) (COBALT2abcpp)
   ATP [cytosol] + Co2+ [cytosol] + H2O [cytosol] => ADP [cytosol] + Co2+ [periplasm] + H+ [cytosol] + Phosphate [cytosol]
   Genes: orf00263

84. Cobalt transport in via permease (no H+) (COBALT2tpp)
   Co2+ [periplasm] => Co2+ [cytosol]
   Genes: orf00585 or orf04122

85. Cobalt (Co+2) transport out via proton antiport (periplasm) (COBALT2t3pp)
   Co2+ [cytosol] + H+ [periplasm] => Co2+ [periplasm] + H+ [cytosol]
   Genes: orf03021 or orf04209

86. Potassium ABC transporter (periplasm) (Kabcpp), EC 3.6.3.10, 3.6.3.12
   ATP [cytosol] + H2O [cytosol] + Potassium [periplasm] => ADP [cytosol] + H+ [cytosol] + Potassium [cytosol] + Phosphate [cytosol]
   Genes: orf03056 or (orf03053 and orf03054) or (orf03053 and orf03054 and orf03055)

87. Potassium transport out via proton antiport (periplasm) (Kt3pp)
   H+ [periplasm] + Potassium [cytosol] => H+ [cytosol] + Potassium [periplasm]
   Genes: orf00358 or orf01449 or orf01894 or orf02033 or orf02898 or orf03221 or orf03629

88. Potassium transport in via proton symport (periplasm) (Kt2pp)
   H+ [periplasm] + Potassium [periplasm] => H+ [cytosol] + Potassium [cytosol]
   Genes: orf00402 or orf04269 or (orf00402 and orf02109) or (orf00402 and orf04089) or (orf00402 and orf02109 and orf04089)

89. Manganese (Mn+2) transport out via proton antiport (periplasm) (MN2t3pp)
   H+ [periplasm] + Manganese [cytosol] => H+ [cytosol] + Manganese [periplasm]
   Genes: orf03021 or orf04209

90. Manganese transport in via permease (no H+) (MN2tpp)
   Manganese [periplasm] => Manganese [cytosol]
   Genes: orf00585

91. Manganese Mn2 transport via ABC system periplasm (MNabc_1), EC 3.6.3.35
   ATP [cytosol] + H2O [cytosol] + Manganese [periplasm] => ADP [cytosol] + H+ [cytosol] + Manganese [cytosol] + Phosphate [cytosol]
   Genes: orf03667 or (orf00904 and orf00905)

92. Nickle (Ni+2) ABC transporter (periplasm) (NI2abcpp), EC 3.6.3.24
   ATP [cytosol] + H2O [cytosol] + Nickel [cytosol] => ADP [cytosol] + H+ [cytosol] + Nickel [periplasm] + Phosphate [cytosol]
   Genes: orf00263

93. Nickel (+2) transport in via permease (no H+) (NI2tpp)
   Nickel [periplasm] => Nickel [cytosol]
   Genes: orf04122

94. Nickle (Ni+2) transport out via proton antiport (periplasm) (NI2t3pp)
   H+ [periplasm] + Nickel [cytosol] => H+ [cytosol] + Nickel [periplasm]
   Genes: orf03021 or orf04209

95. Nickel transport via ABC system (uptake, periplasm) (NI2uabcpp), EC 3.6.3.24
   ATP [cytosol] + H2O [cytosol] + Nickel [periplasm] => ADP [cytosol] + H+ [cytosol] + Nickel [cytosol] + Phosphate [cytosol]
   Genes: orf03817 or (orf00244 and orf00246 and orf00247 and orf00248) or (orf00244 and orf00245 and orf00246 and orf00247 and orf00248)

96. Nitrite transport in via proton symport, reversible (periplasm) (NO2t2rpp)
   H+ [periplasm] + Nitrite [periplasm] => H+ [cytosol] + Nitrite [cytosol]
   Genes: orf02043

97. Nitrate transport in via nitrite antiport (periplasm) (NO3t7pp)
   Nitrite [cytosol] + Nitrate [periplasm] => Nitrite [periplasm] + Nitrate [cytosol]
   Genes: orf02043

98. Zinc (Zn+2) ABC transporter, efflux (periplasm) (ZN2abcpp), EC 3.6.3.5
   ATP [cytosol] + H2O [cytosol] + Zinc [cytosol] => ADP [cytosol] + H+ [cytosol] + Phosphate [cytosol] + Zinc [periplasm]
   Genes: orf00263

99. Zinc transport in via permease (no H+) (ZN2tpp)
   Zinc [periplasm] => Zinc [cytosol]
   Genes: orf00585

100. Zinc (Zn+2) transport out via proton antiport (periplasm) (ZN2t3pp)
   H+ [periplasm] + Zinc [cytosol] => H+ [cytosol] + Zinc [periplasm]
   Genes: orf03021 or orf04209

101. Zinc (Zn+2) transport via ABC system (periplasm) (ZNabcpp), EC 3.6.3.5
   ATP [cytosol] + H2O [cytosol] + Zinc [periplasm] => ADP [cytosol] + H+ [cytosol] + Phosphate [cytosol] + Zinc [cytosol]
   Genes: orf01827 or orf02804 or orf03667 or (orf01826 and orf01828) or (orf01826 and orf01827 and orf01828)